BPE_RA8 (Devlin-Moyer/macaw): L-lysine biosynthesis I
Organism: an organism or community that the file does not name
9 reactions and 10 genes.

- L-aspartate-semialdehyde + NADP+ + phosphate <-> L-aspartyl-4-phosphate + NADPH + H+ in the system. aspartate semialdehyde dehydrogenase;aspartate-semialdehyde dehydrogenase;aspartate-beta-semialdehyde dehydrogenase (EC 1.2.1.11), encoded by BP1484.
- ATP + L-aspartate <-> ADP + L-aspartyl-4-phosphate in the system. aspartate kinase;aspartokinase (EC 2.7.2.4), encoded by BP1913.
- 2-oxoglutarate + N-succinyl-L,L-2,6-diaminopimelate <-> L-glutamate + N-succinyl-2-amino-6-ketopimelate in the system. N-succinyldiaminopimelate aminotransferase;N-succinyldiaminopimelate-aminotransferase (EC 2.6.1.17), encoded by BP0945.
- N-succinyl-L,L-2,6-diaminopimelate + H2O <-> L,L-diaminopimelate + succinate in the system. succinyl-diaminopimelate desuccinylase;N-succinyl-L,L-diaminopimelate desuccinylase (EC 3.5.1.18), encoded by BP1763.
- L,L-diaminopimelate <-> meso-diaminopimelate in the system. diaminopimelate epimerase (EC 5.1.1.7), encoded by BP3074.
- meso-diaminopimelate + H+ -> CO2 + L-lysine in the system. diaminopimelate decarboxylase (EC 4.1.1.20), encoded by BP3653.
- L-aspartate-semialdehyde + pyruvate -> (2S,4S)-4-hydroxy-2,3,4,5-tetrahydrodipicolinate + H+ + H2O in the system. 4-hydroxy-tetrahydrodipicolinate synthase (EC 4.3.3.7), encoded by BP1570 or BP3687. PMID 20503968.
- (2S,4S)-4-hydroxy-2,3,4,5-tetrahydrodipicolinate + NADPH + H+ -> (S)-2,3,4,5-tetrahydrodipicolinate + NADP+ + H2O in the system. 4-hydroxy-tetrahydrodipicolinate reductase (EC 1.17.1.8), encoded by BP2509. PMID 4378965.
- (S)-2,3,4,5-tetrahydrodipicolinate + succinyl-CoA + H2O -> CoA + N-succinyl-2-amino-6-ketopimelate in the system. tetrahydrodipicolinate succinylase (EC 2.3.1.117), encoded by BP1764.

Genes: BP1484, BP0945, BP1764, BP3653, BP1763, BP1913, BP2509, BP1570, BP3687, BP3074